Pyrimidine metabolism - Listeria monocytogenes 10403S (serotype 1/2a)
KEGG pathway lmt00240
Organism: Listeria monocytogenes 10403S (serotype 1/2a) (Prokaryotes > Bacteria > Bacilli > Listeria)
Derived from the reference map by orthology, which does not show that the pathway is active here.
Class: Metabolism > Nucleotide metabolism

Pyrimidine deoxyribonucleotide biosynthesis, UDP => dTTP (module M00938, complete in this genome):
1. UDP => dUDP. dUDP + Thioredoxin disulfide + H2O <=> Thioredoxin + UDP (R02018, EC 1.17.4.1). Catalysed by ribonucleoside-diphosphate reductase alpha chain: LMRG_01677; ribonucleoside-diphosphate reductase beta chain: LMRG_01678.
2. dUDP <=> dUTP. ATP + dUDP <=> ADP + dUTP (R02331, EC 2.7.4.6). Catalysed by nucleoside-diphosphate kinase: LMRG_01076.
3. dUTP => dUMP. dUTP + H2O <=> dUMP + Diphosphate (R02100, EC 3.6.1.23). Catalysed by dUTP diphosphatase: LMRG_02765.
4. dUMP => dTMP. dUMP + 5,10-Methylenetetrahydrofolate <=> Dihydrofolate + dTMP (R02101, EC 2.1.1.45). Catalysed by thymidylate synthase: LMRG_01021.
5. dTMP => dTDP. ATP + dTMP <=> ADP + dTDP (R02094, EC 2.7.4.9). Catalysed by dTMP kinase: LMRG_02240.
6. dTDP <=> dTTP. ATP + dTDP <=> ADP + dTTP (R02093, EC 2.7.4.6). Catalysed by nucleoside-diphosphate kinase: LMRG_01076.

Pyrimidine ribonucleotide biosynthesis, UMP => UDP/UTP,CDP/CTP (module M00052, complete in this genome):
1. UMP <=> UDP. ATP + UMP <=> ADP + UDP (R00158, EC 2.7.4.22). Catalysed by uridylate kinase: LMRG_00763.
2. UDP <=> UTP. ATP + UDP <=> ADP + UTP (R00156, EC 2.7.4.6). Catalysed by nucleoside-diphosphate kinase: LMRG_01076.
3. UTP => CTP. ATP + UTP + Ammonia <=> ADP + Orthophosphate + CTP (R00571, EC 6.3.4.2). Catalysed by CTP synthase: LMRG_02710. Alternatively: ATP + UTP + L-Glutamine + H2O <=> ADP + Orthophosphate + CTP + L-Glutamate (R00573, EC 6.3.4.2). Catalysed by CTP synthase: LMRG_02710.
4. CTP <=> CDP. ATP + CDP <=> ADP + CTP (R00570, EC 2.7.4.6). Catalysed by nucleoside-diphosphate kinase: LMRG_01076.

Deoxyribonucleotide biosynthesis, ADP/GDP/CDP/UDP => dATP/dGTP/dCTP/dUTP (module M00053, complete in this genome):
1. ADP => dADP. dADP + Thioredoxin disulfide + H2O <=> Thioredoxin + ADP (R02017, EC 1.17.4.1). Catalysed by ribonucleoside-diphosphate reductase alpha chain: LMRG_01677; ribonucleoside-diphosphate reductase beta chain: LMRG_01678.
2. dADP => dATP. ATP + dADP <=> ADP + dATP (R01137, EC 2.7.4.6). Catalysed by nucleoside-diphosphate kinase: LMRG_01076.
3. New starting compound: GDP => dGDP. dGDP + Thioredoxin disulfide + H2O <=> GDP + Thioredoxin (R02019, EC 1.17.4.1). Catalysed by ribonucleoside-diphosphate reductase alpha chain: LMRG_01677; ribonucleoside-diphosphate reductase beta chain: LMRG_01678.
4. dGDP => dGTP. ATP + dGDP <=> ADP + dGTP (R01857, EC 2.7.4.6). Catalysed by nucleoside-diphosphate kinase: LMRG_01076.
5. New starting compound: CDP => dCDP. dCDP + Thioredoxin disulfide + H2O <=> Thioredoxin + CDP (R02024, EC 1.17.4.1). Catalysed by ribonucleoside-diphosphate reductase alpha chain: LMRG_01677; ribonucleoside-diphosphate reductase beta chain: LMRG_01678.
6. dCDP <=> dCTP. ATP + dCDP <=> ADP + dCTP (R02326, EC 2.7.4.6). Catalysed by nucleoside-diphosphate kinase: LMRG_01076.
7. New starting compound: UDP => dUDP. Reaction R02018 (LMRG_01677, LMRG_01678), as in step 1 of module M00938.
8. dUDP <=> dUTP. Reaction R02331 (LMRG_01076), as in step 2 of module M00938.

De novo pyrimidine biosynthesis, glutamine (+ PRPP) => UMP (module M00051, partly present):
1. L-Glutamine => Carbamoyl phosphate. 2 ATP + L-Glutamine + HCO3- + H2O <=> 2 ADP + Orthophosphate + L-Glutamate + Carbamoyl phosphate (R00575, EC 6.3.5.5). Catalysed by carbamoyl-phosphate synthase large subunit: LMRG_00982; carbamoyl-phosphate synthase small subunit: LMRG_00983.
2. Carbamoyl phosphate => N-Carbamoyl-L-aspartate. Carbamoyl phosphate + L-Aspartate <=> Orthophosphate + N-Carbamoyl-L-aspartate (R01397, EC 2.1.3.2). Catalysed by aspartate carbamoyltransferase catalytic subunit: LMRG_00985.
3. N-Carbamoyl-L-aspartate <=> (S)-Dihydroorotate. (S)-Dihydroorotate + H2O <=> N-Carbamoyl-L-aspartate (R01993, EC 3.5.2.3). Catalysed by dihydroorotase: LMRG_00984.
4. (S)-Dihydroorotate <=> Orotate. (S)-Dihydroorotate + NAD+ <=> Orotate + H+ + NADH (R01869, EC 1.3.1.14). Catalysed by dihydroorotate dehydrogenase electron transfer subunit: LMRG_00981; dihydroorotate dehydrogenase (NAD+) catalytic subunit: LMRG_00980.
5. Orotate + 5-Phospho-alpha-D-ribose 1-diphosphate <=> Orotidine 5'-phosphate. Orotidine 5'-phosphate + Diphosphate <=> Orotate + 5-Phospho-alpha-D-ribose 1-diphosphate (R01870, EC 2.4.2.10). Catalysed by orotate phosphoribosyltransferase: LMRG_00978.
6. Orotidine 5'-phosphate => UMP. Orotidine 5'-phosphate <=> UMP + CO2 (R00965, EC 4.1.1.23). Catalysed by orotidine-5'-phosphate decarboxylase: LMRG_00979.

Further reactions:
- Uracil => UMP. UMP + Diphosphate <=> Uracil + 5-Phospho-alpha-D-ribose 1-diphosphate (R00966, EC 2.4.2.9). Catalysed by uracil phosphoribosyltransferase: LMRG_01709; pyrimidine operon attenuation protein / uracil phosphoribosyltransferase: LMRG_00987.
- UMP => Uridine. UMP + H2O <=> Uridine + Orthophosphate (R00963, EC 3.1.3.5). Catalysed by 5'-nucleotidase: LMRG_02379.
- Uridine => UMP. ATP + Uridine <=> ADP + UMP (R00964, EC 2.7.1.48). Catalysed by uridine kinase: LMRG_01473.
- Uracil <=> Pseudouridine 5'-phosphate. Uracil + D-Ribose 5-phosphate <=> Pseudouridine 5'-phosphate + H2O (R01055, EC 4.2.1.70). Catalysed by pseudouridylate synthase: LMRG_01503.
- Uridine => UMP. UTP + Uridine <=> UDP + UMP (R00967). Catalysed by uridine kinase: LMRG_01473.
- Uridine => UMP. GTP + Uridine <=> GDP + UMP (R00968, EC 2.7.1.48). Catalysed by uridine kinase: LMRG_01473.
- Uridine => UMP. ITP + Uridine <=> IDP + UMP (R00970). Catalysed by uridine kinase: LMRG_01473.
- Uridine <=> Uracil. Uridine + Orthophosphate <=> Uracil + alpha-D-Ribose 1-phosphate (R01876, EC 2.4.2.2). Catalysed by pyrimidine-nucleoside phosphorylase: LMRG_01141.
- Uridine => UMP. dGTP + Uridine <=> dGDP + UMP (R01880). Catalysed by uridine kinase: LMRG_01473.
- Uridine => UMP. dTTP + Uridine <=> dTDP + UMP (R02097). Catalysed by uridine kinase: LMRG_01473.
- Uridine => UMP. dCTP + Uridine <=> dCDP + UMP (R02327). Catalysed by uridine kinase: LMRG_01473.
- Uridine => UMP. dUTP + Uridine <=> dUDP + UMP (R02332). Catalysed by uridine kinase: LMRG_01473.
- dUMP => dUDP. ATP + dUMP <=> ADP + dUDP (R02098, EC 2.7.4.9). Catalysed by dTMP kinase: LMRG_02240.
- dUMP => Deoxyuridine. dUMP + H2O <=> Deoxyuridine + Orthophosphate (R02102, EC 3.1.3.5). Catalysed by 5'-nucleotidase: LMRG_02379.
- Deoxyuridine => dUMP. ATP + Deoxyuridine <=> ADP + dUMP (R02099, EC 2.7.1.21). Catalysed by thymidine kinase: LMRG_01703.
- Deoxyuridine <=> Uracil. Deoxyuridine + Orthophosphate <=> Uracil + 2-Deoxy-D-ribose 1-phosphate (R02484, EC 2.4.2.2). Catalysed by pyrimidine-nucleoside phosphorylase: LMRG_01141.
- dTMP => Thymidine. dTMP + H2O <=> Thymidine + Orthophosphate (R01569, EC 3.1.3.5). Catalysed by 5'-nucleotidase: LMRG_02379.
- Thymidine => dTMP. ATP + Thymidine <=> ADP + dTMP (R01567, EC 2.7.1.21). Catalysed by thymidine kinase: LMRG_01703.
- Thymidine <=> Thymine + 2-Deoxy-D-ribose 1-phosphate. Thymidine + Orthophosphate <=> Thymine + 2-Deoxy-D-ribose 1-phosphate (R01570, EC 2.4.2.2). Catalysed by pyrimidine-nucleoside phosphorylase: LMRG_01141.
- UTP => dUTP. UTP + Formate <=> dUTP + CO2 + H2O (R11635, EC 1.1.98.6). Catalysed by ribonucleoside-triphosphate reductase (formate): LMRG_02596.
- Cytosine <=> Cytidine. Cytidine + Orthophosphate <=> Cytosine + alpha-D-Ribose 1-phosphate (R02296, EC 2.4.2.2). Catalysed by pyrimidine-nucleoside phosphorylase: LMRG_01141.
- Cytidine => CMP. ATP + Cytidine <=> ADP + CMP (R00513, EC 2.7.1.48). Catalysed by uridine kinase: LMRG_01473.
- CMP => Cytidine. CMP + H2O <=> Cytidine + Orthophosphate (R00511, EC 3.1.3.5). Catalysed by 5'-nucleotidase: LMRG_02379.
- Cytidine => CMP. UTP + Cytidine <=> UDP + CMP (R00516). Catalysed by uridine kinase: LMRG_01473.
- CMP <=> CDP. ATP + CMP <=> ADP + CDP (R00512, EC 2.7.4.25). Catalysed by CMP/dCMP kinase: LMRG_01086.
- dCMP => dUMP. dCMP + H2O <=> dUMP + Ammonia (R01663, EC 3.5.4.12). Catalysed by dCMP deaminase: LMRG_00936.
- dCMP => Deoxycytidine. dCMP + H2O <=> Deoxycytidine + Orthophosphate (R01664, EC 3.1.3.5). Catalysed by 5'-nucleotidase: LMRG_02379.
- dCMP <=> dCDP. ATP + dCMP <=> ADP + dCDP (R01665, EC 2.7.4.25). Catalysed by CMP/dCMP kinase: LMRG_01086.
- 2'-Deoxy-5-hydroxymethylcytidine-5'-diphosphate => 2'-Deoxy-5-hydroxymethylcytidine-5'-triphosphate. 2'-Deoxy-5-hydroxymethylcytidine-5'-diphosphate + ATP <=> 2'-Deoxy-5-hydroxymethylcytidine-5'-triphosphate + ADP (R00139, EC 2.7.4.6). Catalysed by nucleoside-diphosphate kinase: LMRG_01076.
- Deoxycytidine => Deoxyuridine. Deoxycytidine + H2O <=> Deoxyuridine + Ammonia (R02485, EC 3.5.4.5). Catalysed by cytidine deaminase: LMRG_00915.
- Cytidine => CMP. GTP + Cytidine <=> GDP + CMP (R00517, EC 2.7.1.48). Catalysed by uridine kinase: LMRG_01473.
- Cytidine => CMP. dATP + Cytidine <=> dADP + CMP (R01548). Catalysed by uridine kinase: LMRG_01473.
- Cytidine => Uridine. Cytidine + H2O <=> Uridine + Ammonia (R01878, EC 3.5.4.5). Catalysed by cytidine deaminase: LMRG_00915.
- Cytidine => CMP. dGTP + Cytidine <=> dGDP + CMP (R02091). Catalysed by uridine kinase: LMRG_01473.
- Cytidine => CMP. dCTP + Cytidine <=> dCDP + CMP (R02371). Catalysed by uridine kinase: LMRG_01473.
- Cytidine => CMP. dUTP + Cytidine <=> dUDP + CMP (R02372). Catalysed by uridine kinase: LMRG_01473.
- CTP => dCTP. CTP + Formate <=> dCTP + CO2 + H2O (R11636, EC 1.1.98.6). Catalysed by ribonucleoside-triphosphate reductase (formate): LMRG_02596.
- 2',3'-Cyclic UMP => 3'-UMP. 2',3'-Cyclic UMP + H2O <=> 3'-UMP (R03538, EC 3.1.4.16). Catalysed by 2',3'-cyclic-nucleotide 2'-phosphodiesterase: LMRG_00853.
- 2',3'-Cyclic CMP => 3'-CMP. 2',3'-Cyclic CMP + H2O <=> 3'-CMP (R03929, EC 3.1.4.16). Catalysed by 2',3'-cyclic-nucleotide 2'-phosphodiesterase: LMRG_00853.

Modules complete in this genome:
- Pyrimidine ribonucleotide biosynthesis, UMP => UDP/UTP,CDP/CTP (M00052)
- Deoxyribonucleotide biosynthesis, ADP/GDP/CDP/UDP => dATP/dGTP/dCTP/dUTP (M00053)
- Pyrimidine deoxyribonucleotide biosynthesis, UDP => dTTP (M00938)
